CoA synthesis in Helicobacter pylori GAMchJs136i
Subsystem of AGORA2 Helicobacter pylori GAMchJs136i, a genome-scale metabolic model of Helicobacter pylori GAMchJs136i, version 2.01. It holds 11 reactions and 10 genes.
Reactions are grouped by the subsystem they have in other AGORA2 strains.

1. acyl-carrier protein synthase (ACPS1), EC 2.7.8.7
   apoprotein + CoA => acyl carrier protein + H+ + adenosine 3,5-bismonophosphate(4-)  (cytoplasm)
   Genes: HMPREF1436_RS07235

2. 3-methyl-2-oxobutanoate hydroxymethyltransferase (MOHMT), EC 2.1.2.11
   3-methyl-2-oxobutanoate + H2O + 5,10-Methylenetetrahydrofolate => 2-Dehydropantoate + 5,6,7,8-Tetrahydrofolate  (cytoplasm)
   Genes: 1159064.3.386.peg

3. 2 dehydropantoate 2 reductase (DPRr), EC 1.1.1.169
   2-Dehydropantoate + H+ + NADPH <=> NADP+ + (R)-Pantoate  (cytoplasm)
   Genes: WP_025451009.1 or HMPREF1436_RS09020

4. pantothenate synthase (PANTS), EC 6.3.2.1
   beta-alanine + ATP + (R)-Pantoate => AMP + H+ + (R)-Pantothenate + Diphosphate  (cytoplasm)
   Genes: 1159064.3.1208.peg

5. Pantothenate Kinase (PNTK), EC 2.7.1.33
   ATP + (R)-Pantothenate => D-4-Phosphopantothenate + ADP + H+  (cytoplasm)
   Genes: 1159064.3.583_9.peg

6. Phosphopantothenate-Cysteine Ligase (PPNCL3), EC 6.3.2.-, 6.3.2.5
   D-4-Phosphopantothenate + ATP + L-cysteine => N-((R)-4-Phosphopantothenoyl)-L-cysteine + AMP + H+ + Diphosphate  (cytoplasm)
   Genes: HMPREF1436_RS10265

7. Phosphopantothenoylcysteine Decarboxylase (PPCDC), EC 4.1.1.36
   N-((R)-4-Phosphopantothenoyl)-L-cysteine + H+ => CO2 + Pantetheine 4-phosphate  (cytoplasm)
   Genes: 1159064.3.8.peg

8. Phosphopantetheine Adenylyltransferase (Ec 2.7.7.3) (PTPAT)
   ATP + H+ + Pantetheine 4-phosphate => Dephospho-CoA + Diphosphate  (cytoplasm)
   Genes: 1159064.3.1127_15.peg

9. Dephospho Coenzyme A Kinase (DPCOAK), EC 2.7.1.24
   ATP + Dephospho-CoA => ADP + CoA + H+  (cytoplasm)
   Genes: 1159064.3.17_12.peg

10. ATP:Pantothenate 4-Phosphotransferase (r0578), EC 2.7.1.33
   ATP + pantetheine <=> ADP + H+ + Pantetheine 4-phosphate  (cytoplasm)
   Genes: 1159064.3.583_9.peg

11. (R)-4-Phosphopantothenate:L-Cysteine Ligase Ec:6.3.2.5 (r0671)
   D-4-Phosphopantothenate + CTP + L-cysteine => N-((R)-4-Phosphopantothenoyl)-L-cysteine + CMP + H+ + Diphosphate  (cytoplasm)
   Genes: 1159064.3.8.peg

Genes: HMPREF1436_RS07235, 1159064.3.17_12.peg, WP_025451009.1, HMPREF1436_RS09020, 1159064.3.386.peg, 1159064.3.1208.peg, 1159064.3.583_9.peg, 1159064.3.8.peg, HMPREF1436_RS10265, 1159064.3.1127_15.peg